Nucleotide metabolism - Amygdalobacter indicium
KEGG pathway aim01232
Organism: Amygdalobacter indicium (Prokaryotes > Bacteria > Clostridia > Amygdalobacter)
Genes are placed on KEGG's reference pathway by orthology. The organism may not use every step.
Only part of this genome's gene assignments is listed here.
Class: Pathway map

## Guanine ribonucleotide biosynthesis, IMP => GDP,GTP (module M00050, partly present)
1) IMP => Xanthosine 5'-phosphate. IMP + NAD+ + H2O <=> Xanthosine 5'-phosphate + NADH + H+ (R01130, EC 1.1.1.205). Catalysed by IMP dehydrogenase: PYS61_05040.
2) Xanthosine 5'-phosphate => GMP. ATP + Xanthosine 5'-phosphate + Ammonia <=> AMP + Diphosphate + GMP (R01230, EC 6.3.5.2). Catalysed by GMP synthase (glutamine-hydrolysing): guaA (PYS61_05825). Alternatively: ATP + Xanthosine 5'-phosphate + L-Glutamine + H2O <=> AMP + Diphosphate + GMP + L-Glutamate (R01231, EC 6.3.5.2). Catalysed by GMP synthase (glutamine-hydrolysing): guaA.
3) GMP <=> GDP. ATP + GMP <=> ADP + GDP (R00332, EC 2.7.4.8). Catalysed by guanylate kinase: gmk (PYS61_03470).
4) GDP <=> GTP. Reaction R00330.

## Deoxyribonucleotide biosynthesis, ADP/GDP/CDP/UDP => dATP/dGTP/dCTP/dUTP (module M00053, partly present)
1) ADP => dADP. dADP + Thioredoxin disulfide + H2O <=> Thioredoxin + ADP (R02017, EC 1.17.4.1). Catalysed by ribonucleoside-diphosphate reductase alpha chain: nrdE (PYS61_04580); ribonucleoside-diphosphate reductase beta chain: nrdF (PYS61_04570).
2) dADP <=> dATP. Reaction R01137.
3) New starting compound: GDP => dGDP. dGDP + Thioredoxin disulfide + H2O <=> GDP + Thioredoxin (R02019, EC 1.17.4.1). Catalysed by ribonucleoside-diphosphate reductase alpha chain: nrdE; ribonucleoside-diphosphate reductase beta chain: nrdF.
4) dGDP <=> dGTP. Reaction R01857.
5) New starting compound: CDP => dCDP. dCDP + Thioredoxin disulfide + H2O <=> Thioredoxin + CDP (R02024, EC 1.17.4.1). Catalysed by ribonucleoside-diphosphate reductase alpha chain: nrdE; ribonucleoside-diphosphate reductase beta chain: nrdF.
6) dCDP <=> dCTP. Reaction R02326.
7) New starting compound: UDP <=> dUDP. dUDP + Thioredoxin disulfide + H2O <=> Thioredoxin + UDP (R02018, EC 1.17.4.1). Catalysed by ribonucleoside-diphosphate reductase alpha chain: nrdE; ribonucleoside-diphosphate reductase beta chain: nrdF.
8) dUDP <=> dUTP. Reaction R02331.

## Pyrimidine deoxyribonucleotide biosynthesis, UDP => dTTP (module M00938, partly present)
1) UDP <=> dUDP. Reaction R02018 (nrdE, nrdF), as in step 7 of module M00053.
2) dUDP <=> dUTP. Reaction R02331.
3) dUTP => dUMP. dUTP + H2O <=> dUMP + Diphosphate (R02100, EC 3.6.1.23). Catalysed by dUTP diphosphatase: PYS61_05570.
4) dUMP => dTMP. dUMP + 5,10-Methylenetetrahydrofolate <=> Dihydrofolate + dTMP (R02101, EC 2.1.1.45). Catalysed by thymidylate synthase: thyA (PYS61_00230).
5) dTMP => dTDP. ATP + dTMP <=> ADP + dTDP (R02094, EC 2.7.4.9). Catalysed by dTMP kinase: tmk (PYS61_00145).
6) dTDP <=> dTTP. Reaction R02093.

## Adenine ribonucleotide biosynthesis, IMP => ADP,ATP (module M00049, partly present)
1) IMP => N6-(1,2-Dicarboxyethyl)-AMP. GTP + IMP + L-Aspartate <=> GDP + Orthophosphate + N6-(1,2-Dicarboxyethyl)-AMP (R01135, EC 6.3.4.4). Catalysed by adenylosuccinate synthase: PYS61_00030.
2) N6-(1,2-Dicarboxyethyl)-AMP => AMP. N6-(1,2-Dicarboxyethyl)-AMP <=> Fumarate + AMP (R01083, EC 4.3.2.2). Catalysed by adenylosuccinate lyase: purB (PYS61_00025).
3) AMP <=> ADP. ATP + AMP <=> 2 ADP (R00127, EC 2.7.4.3). Catalysed by adenylate kinase: PYS61_01260.
4) ADP <=> ATP. Reaction R00331.

## Pyrimidine ribonucleotide biosynthesis, UMP => UDP/UTP,CDP/CTP (module M00052, partly present)
1) UMP <=> UDP. ATP + UMP <=> ADP + UDP (R00158, EC 2.7.4.22). Catalysed by uridylate kinase: pyrH (PYS61_05070).
2) UDP <=> UTP. Reaction R00156.
3) UTP => CTP. ATP + UTP + Ammonia <=> ADP + Orthophosphate + CTP (R00571, EC 6.3.4.2). Catalysed by CTP synthase: PYS61_00400. Alternatively: ATP + UTP + L-Glutamine + H2O <=> ADP + Orthophosphate + CTP + L-Glutamate (R00573, EC 6.3.4.2). Catalysed by CTP synthase: PYS61_00400.
4) CTP <=> CDP. Reaction R00570.

## Further reactions
  Inosine <=> Hypoxanthine. Inosine + Orthophosphate <=> Hypoxanthine + alpha-D-Ribose 1-phosphate (R01863, EC 2.4.2.1). Catalysed by purine-nucleoside phosphorylase: PYS61_01145.
  Guanosine <=> Guanine. Guanosine + Orthophosphate <=> Guanine + alpha-D-Ribose 1-phosphate (R02147, EC 2.4.2.1). Catalysed by purine-nucleoside phosphorylase: PYS61_01145.
  Adenine <=> AMP. AMP + Diphosphate <=> Adenine + 5-Phospho-alpha-D-ribose 1-diphosphate (R00190, EC 2.4.2.7). Catalysed by adenine phosphoribosyltransferase: PYS61_04850.
  Hypoxanthine => IMP. IMP + Diphosphate <=> Hypoxanthine + 5-Phospho-alpha-D-ribose 1-diphosphate (R01132, EC 2.4.2.8). Catalysed by hypoxanthine phosphoribosyltransferase: hpt (PYS61_04455).
  GMP => IMP. IMP + Ammonia + NADP+ <=> GMP + NADPH + H+ (R01134, EC 1.7.1.7). Catalysed by GMP reductase: PYS61_06090.
  dGTP => Deoxyguanosine. dGTP + H2O <=> Deoxyguanosine + Triphosphate (R01856, EC 3.1.5.1). Catalysed by dGTPase: dgt (PYS61_02045).
  dGMP => Deoxyguanosine. dGMP + H2O <=> Deoxyguanosine + Orthophosphate (R01968, EC 3.1.3.89). Catalysed by 5'-deoxynucleotidase: yfbR (PYS61_03865).
  Deoxyguanosine <=> Guanine. Deoxyguanosine + Orthophosphate <=> Guanine + 2-Deoxy-D-ribose 1-phosphate (R01969, EC 2.4.2.1). Catalysed by purine-nucleoside phosphorylase: PYS61_01145.
  Guanine => GMP. GMP + Diphosphate <=> Guanine + 5-Phospho-alpha-D-ribose 1-diphosphate (R01229, EC 2.4.2.22, 2.4.2.8). Catalysed by hypoxanthine phosphoribosyltransferase: hpt; xanthine phosphoribosyltransferase: PYS61_00410.
  dGMP <=> dGDP. ATP + dGMP <=> ADP + dGDP (R02090, EC 2.7.4.8). Catalysed by guanylate kinase: gmk.
  Uracil => UMP. UMP + Diphosphate <=> Uracil + 5-Phospho-alpha-D-ribose 1-diphosphate (R00966, EC 2.4.2.9). Catalysed by uracil phosphoribosyltransferase: upp (PYS61_04865).
  Uridine => Uracil. Uridine + H2O <=> Uracil + D-Ribose (R01080, EC 3.2.2.3, 3.2.2.8). Catalysed by pyrimidine-specific ribonucleoside hydrolase: PYS61_06095.
  CMP <=> CDP. ATP + CMP <=> ADP + CDP (R00512, EC 2.7.4.25). Catalysed by CMP/dCMP kinase: cmk (PYS61_05720).
  Cytidine => Cytosine. Cytidine + H2O <=> Cytosine + D-Ribose (R02137, EC 3.2.2.8). Catalysed by pyrimidine-specific ribonucleoside hydrolase: PYS61_06095.
  dCMP => dUMP. dCMP + H2O <=> dUMP + Ammonia (R01663, EC 3.5.4.12). Catalysed by dCMP deaminase: PYS61_03640.
  dUMP => dUDP. ATP + dUMP <=> ADP + dUDP (R02098, EC 2.7.4.9). Catalysed by dTMP kinase: tmk.
  dUMP => Deoxyuridine. dUMP + H2O <=> Deoxyuridine + Orthophosphate (R02102, EC 3.1.3.89). Catalysed by 5'-deoxynucleotidase: yfbR.
  dCMP => Deoxycytidine. dCMP + H2O <=> Deoxycytidine + Orthophosphate (R01664, EC 3.1.3.89). Catalysed by 5'-deoxynucleotidase: yfbR.
  dCMP <=> dCDP. ATP + dCMP <=> ADP + dCDP (R01665, EC 2.7.4.25). Catalysed by CMP/dCMP kinase: cmk.
  dTMP => Thymidine. dTMP + H2O <=> Thymidine + Orthophosphate (R01569, EC 3.1.3.89). Catalysed by 5'-deoxynucleotidase: yfbR.
  Adenosine <=> Adenine. Adenosine + Orthophosphate <=> Adenine + alpha-D-Ribose 1-phosphate (R01561, EC 2.4.2.1). Catalysed by purine-nucleoside phosphorylase: PYS61_01145.
  Xanthine => Xanthosine 5'-phosphate. Xanthosine 5'-phosphate + Diphosphate <=> Xanthine + 5-Phospho-alpha-D-ribose 1-diphosphate (R02142, EC 2.4.2.22, 2.4.2.8). Catalysed by hypoxanthine phosphoribosyltransferase: hpt; xanthine phosphoribosyltransferase: PYS61_00410.
  Xanthosine <=> Xanthine. Xanthosine + Orthophosphate <=> Xanthine + alpha-D-Ribose 1-phosphate (R02297, EC 2.4.2.1). Catalysed by purine-nucleoside phosphorylase: PYS61_01145.
  ATP => dATP. ATP + Formate <=> dATP + CO2 + H2O (R11634, EC 1.1.98.6). Catalysed by ribonucleoside-triphosphate reductase (formate): nrdD (PYS61_05520).
  GTP => dGTP. GTP + Formate <=> dGTP + CO2 + H2O (R11633, EC 1.1.98.6). Catalysed by ribonucleoside-triphosphate reductase (formate): nrdD.
  UTP => dUTP. UTP + Formate <=> dUTP + CO2 + H2O (R11635, EC 1.1.98.6). Catalysed by ribonucleoside-triphosphate reductase (formate): nrdD.
  CTP => dCTP. CTP + Formate <=> dCTP + CO2 + H2O (R11636, EC 1.1.98.6). Catalysed by ribonucleoside-triphosphate reductase (formate): nrdD.
  XTP => Xanthosine 5'-phosphate. XTP + H2O <=> Xanthosine 5'-phosphate + Diphosphate (R02720, EC 3.6.1.66). Catalysed by XTP/dITP diphosphohydrolase: rdgB (PYS61_04215).
  dITP => 2'-Deoxyinosine 5'-phosphate. dITP + H2O <=> 2'-Deoxyinosine 5'-phosphate + Diphosphate (R03531, EC 3.6.1.66). Catalysed by XTP/dITP diphosphohydrolase: rdgB.
  2'-Deoxyinosine 5'-phosphate => Deoxyinosine. 2'-Deoxyinosine 5'-phosphate + H2O <=> Deoxyinosine + Orthophosphate (R12958, EC 3.1.3.89). Catalysed by 5'-deoxynucleotidase: yfbR.
  Deoxyinosine <=> Hypoxanthine. Deoxyinosine + Orthophosphate <=> Hypoxanthine + 2-Deoxy-D-ribose 1-phosphate (R02748, EC 2.4.2.1). Catalysed by purine-nucleoside phosphorylase: PYS61_01145.
  dAMP <=> dADP. ATP + dAMP <=> ADP + dADP (R01547, EC 2.7.4.3). Catalysed by adenylate kinase: PYS61_01260.
  dAMP => Deoxyadenosine. dAMP + H2O <=> Deoxyadenosine + Orthophosphate (R02088, EC 3.1.3.89). Catalysed by 5'-deoxynucleotidase: yfbR.
  Deoxyadenosine <=> Adenine. Deoxyadenosine + Orthophosphate <=> Adenine + 2-Deoxy-D-ribose 1-phosphate (R02557, EC 2.4.2.1). Catalysed by purine-nucleoside phosphorylase: PYS61_01145.
